EMBL GEMs Acinetobacter pittii PHEA 2: Transport
Organism: Acinetobacter pittii PHEA 2
67 reactions and 62 genes.
The model file names no subsystems; reactions are grouped by the subsystem or pathway that their identifiers have in BiGG, VMH, KEGG or MetaCyc, so a group may be only a fragment of its pathway.

1. 2 Phosphoglycolate transport inout via proton symport (2PGLYCt6)
   H+ [extracellular space] + 2-Phosphoglycolate [extracellular space] <-> 2-Phosphoglycolate [cytosol] + H+ [cytosol]

2. 4-hydroxy-L-threonine transport (4HTHRtex)
   4-Hydroxy-L-threonine [extracellular space] <-> 4-Hydroxy-L-threonine [periplasm]
   Genes: YP_004995302.1

3. Adenosine transport in via proton symport (ADNt2)
   Adenosine [extracellular space] + H+ [extracellular space] -> Adenosine [cytosol] + H+ [cytosol]
   Genes: YP_004995154.1

4. Agmatine/putrescine antiporter (periplasm) (AGMPTRCtpp)
   Putrescine [cytosol] + Agmatine [periplasm] <-> Agmatine [cytosol] + Putrescine [periplasm]
   Genes: YP_004995705.1 or YP_004996556.1 or YP_004997149.1

5. L-arabinose transport via proton symport (ARBt2r)
   L-Arabinose [extracellular space] + H+ [extracellular space] <-> L-Arabinose [cytosol] + H+ [cytosol]
   Genes: YP_004995091.1

6. L aspartate reversible transport via proton symport (ASPt2r)
   L-Aspartate [extracellular space] + H+ [extracellular space] <-> L-Aspartate [cytosol] + H+ [cytosol]
   Genes: YP_004997609.1

7. Beta Alanine transport in via proton symport (BALAt2r)
   Beta-Alanine [extracellular space] + H+ [extracellular space] -> Beta-Alanine [cytosol] + H+ [cytosol]
   Genes: YP_004995705.1

8. Butanesulfonate transport via ABC system (BUTSabc)
   ATP [cytosol] + H2O [cytosol] + Butanesulfonate [extracellular space] -> ADP [cytosol] + H+ [cytosol] + Phosphate [cytosol] + Butanesulfonate [cytosol]
   Genes: YP_004995439.1 and YP_004995459.1 and YP_004995906.1

9. Cadminum transport out via antiport (CD2t4)
   Cadmium [cytosol] + H+ [extracellular space] + Potassium [extracellular space] -> H+ [cytosol] + Potassium [cytosol] + Cadmium [extracellular space]
   Genes: YP_004996946.1

10. Citrate transport in via Mn complex (CITt11)
   Citrate [extracellular space] + H+ [extracellular space] + Mn2+ [extracellular space] -> Citrate [cytosol] + H+ [cytosol] + Mn2+ [cytosol]

11. Citrate transport in via Ca complex (CITt14)
   Calcium [extracellular space] + Citrate [extracellular space] + H+ [extracellular space] -> Calcium [cytosol] + Citrate [cytosol] + H+ [cytosol]
   Genes: YP_004995487.1

12. L-carnitine transport via ABC system (CRNabc)
   ATP [cytosol] + H2O [cytosol] + L-Carnitine [extracellular space] -> ADP [cytosol] + L-Carnitine [cytosol] + H+ [cytosol] + Phosphate [cytosol]

13. Chromate transport out via proton antiport (CRO4t3)
   H+ [extracellular space] + Chromate [cytosol] -> H+ [cytosol] + Chromate [extracellular space]
   Genes: YP_004995346.1

14. Cytosine transport in via proton symport (CSNt2)
   Cytosine [extracellular space] + H+ [extracellular space] -> Cytosine [cytosol] + H+ [cytosol]
   Genes: YP_004995154.1

15. Copper export via ATPase (Cut1), EC 3.6.3.4
   ATP [cytosol] + Cu2+ [cytosol] + H2O [cytosol] -> ADP [cytosol] + H+ [cytosol] + Phosphate [cytosol] + Cu2+ [extracellular space]
   Genes: YP_004994747.1

16. Diacetyl transport out via proton antiport (DACTt3)
   H+ [extracellular space] + Diacetyl [cytosol] -> H+ [cytosol] + Diacetyl [extracellular space]

17. D-alanine transport via proton symport (DALAt2r)
   D-Alanine [extracellular space] + H+ [extracellular space] <-> D-Alanine [cytosol] + H+ [cytosol]
   Genes: YP_004996337.1 or YP_004996515.1 or YP_004997293.1

18. Dodecanoate transport via proton symport (DDCAt2pp)
   Dodecanoate (n-C12:0) [periplasm] + H+ [periplasm] -> Dodecanoate (n-C12:0) [cytosol] + H+ [cytosol]
   Genes: YP_004997163.1

19. D-serine transport via proton symport (DSERt2)
   H+ [extracellular space] + D-Serine [extracellular space] <-> H+ [cytosol] + D-Serine [cytosol]
   Genes: YP_004997293.1

20. Ethanolamine transport inout via proton symport (ETHAt6)
   Ethanolamine [extracellular space] + H+ [extracellular space] -> Ethanolamine [cytosol] + H+ [cytosol]
   Genes: YP_004995856.1

21. Ethanesulfonate transport via ABC system (ETHSabc)
   ATP [cytosol] + H2O [cytosol] + Ethanesulfonate [extracellular space] -> ADP [cytosol] + H+ [cytosol] + Phosphate [cytosol] + Ethanesulfonate [cytosol]
   Genes: YP_004995439.1 and YP_004995459.1 and YP_004995906.1

22. Iron (II) transport via ABC system (FE2abc)
   ATP [cytosol] + H2O [cytosol] + Fe2+ [extracellular space] -> ADP [cytosol] + Fe2+ [cytosol] + H+ [cytosol] + Phosphate [cytosol]
   Genes: YP_004996256.1 or (YP_004996131.1 and YP_004996132.1)

23. Iron (III) transport via ABC system (FE3abc), EC 3.6.3.30
   ATP [cytosol] + H2O [cytosol] + Fe3+ [extracellular space] -> ADP [cytosol] + Fe3+ [cytosol] + H+ [cytosol] + Phosphate [cytosol]
   Genes: YP_004996131.1 and YP_004996132.1

24. Ferric iron uptake, plasma membrane (FE3t)
   Fe3+ [extracellular space] -> Fe3+ [cytosol]
   Genes: YP_004997825.1

25. D-fructose transport via PEP:Pyr PTS (FRUpts)
   Phosphoenolpyruvate [cytosol] + D-Fructose [extracellular space] -> D-Fructose 1-phosphate [cytosol] + Pyruvate [cytosol]
   Genes: YP_004995693.1 and YP_004995695.1

26. Fumarate reversible transport via symport (FUMt2r)
   Fumarate [extracellular space] + H+ [extracellular space] <-> Fumarate [cytosol] + H+ [cytosol]
   Genes: YP_004995116.1

27. Galactarate transport in via proton symport (GALCTRt2)
   H+ [extracellular space] + D Galactarate [extracellular space] -> H+ [cytosol] + D Galactarate [cytosol]
   Genes: YP_004994647.1

28. L-glutamine transport via ABC system (GLNabc), EC 3.6.3.21
   ATP [cytosol] + H2O [cytosol] + L-Glutamine [extracellular space] -> ADP [cytosol] + L-Glutamine [cytosol] + H+ [cytosol] + Phosphate [cytosol]
   Genes: YP_004995048.1 and YP_004995049.1 and YP_004995050.1 and YP_004995052.1

29. L glutamate transport via proton symport  reversible (GLUt2r)
   L-Glutamate [extracellular space] + H+ [extracellular space] <-> L-Glutamate [cytosol] + H+ [cytosol]
   Genes: YP_004995116.1 or YP_004995996.1 or YP_004996819.1 or YP_004997609.1

30. Na+/glutamate symport (GLUt4)
   L-Glutamate [extracellular space] + Sodium [extracellular space] -> L-Glutamate [cytosol] + Sodium [cytosol]
   Genes: YP_004995116.1 or YP_004995996.1 or YP_004996210.1

31. Glycine betaine transport via proton symport, reversible (GLYBt2r)
   Glycine betaine [extracellular space] + H+ [extracellular space] <-> Glycine betaine [cytosol] + H+ [cytosol]
   Genes: YP_004994385.1

32. Hexadecanoate transport via proton symport (HDCAt2pp)
   H+ [periplasm] + Hexadecanoate (n-C16:0) [periplasm] -> H+ [cytosol] + Hexadecanoate (n-C16:0) [cytosol]
   Genes: YP_004997237.1

33. Hexanesulfonate transport via ABC system (HEXSabc)
   ATP [cytosol] + H2O [cytosol] + Hexanesulfonate [extracellular space] -> ADP [cytosol] + H+ [cytosol] + Phosphate [cytosol] + Hexanesulfonate [cytosol]
   Genes: YP_004995439.1 and YP_004995459.1 and YP_004995906.1

34. L-histidine transport via ABC system (HISabc), EC 3.6.3.21
   ATP [cytosol] + H2O [cytosol] + L-Histidine [extracellular space] -> ADP [cytosol] + H+ [cytosol] + L-Histidine [cytosol] + Phosphate [cytosol]
   Genes: YP_004996060.1 and YP_004996061.1 and YP_004996062.1 and YP_004996063.1

35. L histidine reversible transport via proton symport (HISt2r)
   H+ [extracellular space] + L-Histidine [extracellular space] <-> H+ [cytosol] + L-Histidine [cytosol]
   Genes: YP_004995705.1 or YP_004996942.1 or YP_004997149.1

36. Ydroxyphenylacetate transport in via proton symporter (HPACt2r)
   H+ [extracellular space] + 4-Hydroxyphenylacetate [extracellular space] <-> H+ [cytosol] + 4-Hydroxyphenylacetate [cytosol]
   Genes: YP_004994678.1

37. Indoleacetaldehyde transport  extracellular (ID3ACALDt)
   Indole 3 acetaldehyde [cytosol] <-> Indole 3 acetaldehyde [extracellular space]

38. L isoleucine reversible transport via proton symport (ILEt2r)
   H+ [extracellular space] + L-Isoleucine [extracellular space] <-> H+ [cytosol] + L-Isoleucine [cytosol]
   Genes: YP_004995689.1

39. Inosine transport in via proton symport (INSt2)
   H+ [extracellular space] + Inosine [extracellular space] -> H+ [cytosol] + Inosine [cytosol]
   Genes: YP_004995154.1

40. Isethionate transport via ABC system (ISTNTabc)
   ATP [cytosol] + H2O [cytosol] + Isethionate [extracellular space] -> ADP [cytosol] + H+ [cytosol] + Phosphate [cytosol] + Isethionate [cytosol]
   Genes: YP_004995439.1 and YP_004995459.1 and YP_004995906.1

41. Potassium transport via uniport (facilitated diffusion) (Kt1)
   Potassium [extracellular space] -> Potassium [cytosol]
   Genes: YP_004995881.1

42. L leucine reversible transport via proton symport (LEUt2r)
   H+ [extracellular space] + L-Leucine [extracellular space] <-> H+ [cytosol] + L-Leucine [cytosol]
   Genes: YP_004995689.1

43. L-leucine transport in via sodium symport (LEUt4rpp)
   L-Leucine [periplasm] + Sodium [periplasm] <-> L-Leucine [cytosol] + Sodium [cytosol]
   Genes: YP_004995689.1

44. L lysine transport out via proton antiport reversible (LYSt3r)
   L-Lysine [cytosol] + H+ [extracellular space] -> H+ [cytosol] + L-Lysine [extracellular space]
   Genes: YP_004995491.1

45. L malate reversible transport via proton symport (MALt2r)
   H+ [extracellular space] + L-Malate [extracellular space] <-> H+ [cytosol] + L-Malate [cytosol]
   Genes: YP_004995116.1

46. L-methionine transport via ABC system (METabc)
   ATP [cytosol] + H2O [cytosol] + L-Methionine [extracellular space] -> ADP [cytosol] + H+ [cytosol] + L-Methionine [cytosol] + Phosphate [cytosol]
   Genes: YP_004995133.1 and YP_004995136.1 and YP_004995946.1

47. Magnesium transport in/out via permease (no H+) (MGt5)
   Magnesium [extracellular space] -> Magnesium [cytosol]
   Genes: YP_004997540.1

48. Methanesulfonate transport via ABC system (MSO3abc)
   ATP [cytosol] + H2O [cytosol] + Methanesulfonate [extracellular space] -> ADP [cytosol] + H+ [cytosol] + Methanesulfonate [cytosol] + Phosphate [cytosol]
   Genes: YP_004995439.1 and YP_004995459.1 and YP_004995906.1

49. Sodium proton antiporter (H:NA is 2) (NAt3_2)
   Sodium [cytosol] + 2 H+ [extracellular space] -> 2 H+ [cytosol] + Sodium [extracellular space]
   Genes: YP_004997467.1

50. Nickel transport via ABC system (NIabc), EC 3.6.3.24
   ATP [cytosol] + H2O [cytosol] + Nickel [extracellular space] -> ADP [cytosol] + H+ [cytosol] + Nickel [cytosol] + Phosphate [cytosol]

51. L phenylalanine reversible transport via proton symport (PHEt2r)
   H+ [extracellular space] + L-Phenylalanine [extracellular space] <-> H+ [cytosol] + L-Phenylalanine [cytosol]
   Genes: YP_004997149.1

52. Phosphate transport via ABC system (PIabc), EC 3.6.3.27
   ATP [cytosol] + H2O [cytosol] + Phosphate [extracellular space] -> ADP [cytosol] + H+ [cytosol] + 2 Phosphate [cytosol]
   Genes: YP_004996182.1 or (YP_004996182.1 and YP_004996183.1 and YP_004996184.1 and YP_004996185.1)

53. SKMt2
   H+ [extracellular space] + Shikimate [extracellular space] <-> H+ [cytosol] + Shikimate [cytosol]
   Genes: YP_004996589.1

54. Sulfate transport in via proton symport (SO4t2)
   H+ [extracellular space] + Sulfate [extracellular space] -> H+ [cytosol] + Sulfate [cytosol]
   Genes: YP_004995702.1

55. Sulfur diffusion (St)
   Sulfur [extracellular space] <-> Sulfur [cytosol]
   Genes: none (spontaneous)

56. Sulfoacetate transport via ABC system (SULAabc)
   ATP [cytosol] + H2O [cytosol] + Sulfoacetate [extracellular space] -> ADP [cytosol] + H+ [cytosol] + Phosphate [cytosol] + Sulfoacetate [cytosol]
   Genes: YP_004995439.1 and YP_004995459.1 and YP_004995906.1

57. Taurine transport via ABC system (TAURabc), EC 3.6.3.36
   ATP [cytosol] + H2O [cytosol] + Taurine [extracellular space] -> ADP [cytosol] + H+ [cytosol] + Phosphate [cytosol] + Taurine [cytosol]
   Genes: (YP_004995093.1 and YP_004995094.1 and YP_004995095.1) or (YP_004995439.1 and YP_004995459.1 and YP_004995906.1)

58. L tryptophan reversible transport via proton symport (TRPt2r)
   H+ [extracellular space] + L-Tryptophan [extracellular space] <-> H+ [cytosol] + L-Tryptophan [cytosol]
   Genes: YP_004997149.1

59. Tetradecanoate transport via proton symport (TTDCAt2pp)
   H+ [periplasm] + Tetradecanoate (n-C14:0) [periplasm] -> H+ [cytosol] + Tetradecanoate (n-C14:0) [cytosol]
   Genes: YP_004997163.1

60. L tyrosine reversible transport via proton symport (TYRt2r)
   H+ [extracellular space] + L-Tyrosine [extracellular space] <-> H+ [cytosol] + L-Tyrosine [cytosol]
   Genes: YP_004997149.1

61. Uracil transport in via proton symport (URAt2)
   H+ [extracellular space] + Uracil [extracellular space] -> H+ [cytosol] + Uracil [cytosol]
   Genes: YP_004997191.1

62. Urate permease (URATEt_1)
   H+ [extracellular space] + Urate [extracellular space] <-> H+ [cytosol] + Urate [cytosol]
   Genes: YP_004997090.1

63. L valine reversible transport via proton symport (VALt2r)
   H+ [extracellular space] + L-Valine [extracellular space] <-> H+ [cytosol] + L-Valine [cytosol]
   Genes: YP_004995689.1

64. Xanthine transport in via proton symport (XANt2)
   H+ [extracellular space] + Xanthine [extracellular space] -> H+ [cytosol] + Xanthine [cytosol]
   Genes: YP_004996566.1 or YP_004997090.1

65. Zinc transport out via antiport (ZN2t4)
   Zinc [cytosol] + H+ [extracellular space] + Potassium [extracellular space] -> H+ [cytosol] + Potassium [cytosol] + Zinc [extracellular space]
   Genes: YP_004996946.1

66. Butanediol transport inout via proton symport (BTDt6_RR)
   H+ [extracellular space] + R R 2 3 Butanediol [extracellular space] -> H+ [cytosol] + R R 2 3 Butanediol [cytosol]

67. R R  butanediol transport (BTDt_RR)
   R R 2 3 Butanediol [cytosol] <-> R R 2 3 Butanediol [extracellular space]